Pathway: Carbon metabolism - Picosynechococcus sp. PCC 11901
KEGG pathway pip01200
Organism: Picosynechococcus sp. PCC 11901 (Prokaryotes > Bacteria > Cyanobacteriota > Picosynechococcus)
Derived from the reference map by orthology, which does not show that the pathway is active here.
Only part of this genome's gene assignments is listed here.
Class: Pathway map

Glycolysis (Embden-Meyerhof pathway), glucose => pyruvate (module M00001, complete in this genome)
Step 1: alpha-D-Glucose => alpha-D-Glucose 6-phosphate. ATP + alpha-D-Glucose <=> ADP + alpha-D-Glucose 6-phosphate (R01786, EC 2.7.1.2). Catalysed by glucokinase: FEK30_01755.
Step 2: alpha-D-Glucose 6-phosphate <=> D-Fructose 6-phosphate (R13199, EC 5.3.1.9). Catalysed by glucose-6-phosphate isomerase: FEK30_09560.
Step 3: D-Fructose 6-phosphate => D-Fructose 1,6-bisphosphate. ATP + D-Fructose 6-phosphate <=> ADP + D-Fructose 1,6-bisphosphate (R00756, EC 2.7.1.11). Catalysed by ATP-dependent phosphofructokinase / diphosphate-dependent phosphofructokinase: FEK30_04855.
Step 4: D-Fructose 1,6-bisphosphate <=> Glycerone phosphate + D-Glyceraldehyde 3-phosphate (R01068, EC 4.1.2.13). Catalysed by fructose-bisphosphate aldolase, class II: fba (FEK30_10960); fructose-bisphosphate aldolase, class I: FEK30_04070.
Step 5: Glycerone phosphate <=> D-Glyceraldehyde 3-phosphate. Reaction R01015.
Step 6: D-Glyceraldehyde 3-phosphate <=> 3-Phospho-D-glyceroyl phosphate. D-Glyceraldehyde 3-phosphate + Orthophosphate + NAD+ <=> 3-Phospho-D-glyceroyl phosphate + NADH + H+ (R01061, EC 1.2.1.12). Catalysed by glyceraldehyde 3-phosphate dehydrogenase (phosphorylating): gap (FEK30_03150).
Step 7: 3-Phospho-D-glyceroyl phosphate <=> 3-Phospho-D-glycerate. ATP + 3-Phospho-D-glycerate <=> ADP + 3-Phospho-D-glyceroyl phosphate (R01512, EC 2.7.2.3). Catalysed by phosphoglycerate kinase: FEK30_12225.
Step 8: 3-Phospho-D-glycerate <=> 2-Phospho-D-glycerate. Reaction R01518.
Step 9: 2-Phospho-D-glycerate <=> Phosphoenolpyruvate. Reaction R00658.
Step 10: Phosphoenolpyruvate => Pyruvate. ATP + Pyruvate <=> ADP + Phosphoenolpyruvate (R00200, EC 2.7.1.40). Catalysed by pyruvate kinase: pyk (FEK30_12635).

Glycine cleavage system (module M00621, complete in this genome)
Step 1: Glycine + Lipoylprotein <=> [Protein]-S8-aminomethyldihydrolipoyllysine + CO2 (R03425, EC 1.4.4.2). Catalysed by glycine cleavage system P protein (glycine dehydrogenase): gcvP (FEK30_12045).
Step 2: [Protein]-S8-aminomethyldihydrolipoyllysine + Tetrahydrofolate <=> Dihydrolipoylprotein + 5,10-Methylenetetrahydrofolate + Ammonia (R04125, EC 2.1.2.10). Catalysed by glycine cleavage system T protein (aminomethyltransferase): gcvT (FEK30_12850).
Step 3: Dihydrolipoylprotein => Lipoylprotein. Dihydrolipoylprotein + NAD+ <=> Lipoylprotein + NADH + H+ (R03815, EC 1.8.1.4). Catalysed by dihydrolipoyl dehydrogenase: lpdA (FEK30_09775).
Step 4: From the substrate of step 2: Glycine + Tetrahydrofolate => Ammonia + 5,10-Methylenetetrahydrofolate. Glycine + Tetrahydrofolate + NAD+ <=> 5,10-Methylenetetrahydrofolate + Ammonia + CO2 + NADH + H+ (R01221, EC 1.4.1.27). Catalysed by glycine cleavage system P protein (glycine dehydrogenase): gcvP; dihydrolipoyl dehydrogenase: lpdA; glycine cleavage system T protein (aminomethyltransferase): gcvT; glycine cleavage system H protein: gcvH (FEK30_05835).

Pentose phosphate pathway, non-oxidative phase, fructose-6P => ribose-5P (module M00007, complete in this genome)
Step 1: D-Fructose 6-phosphate + D-Glyceraldehyde 3-phosphate <=> D-Erythrose 4-phosphate + D-Xylulose 5-phosphate (R01067, EC 2.2.1.1). Catalysed by transketolase: tkt (FEK30_09255).
Step 2: D-Erythrose 4-phosphate + D-Fructose 6-phosphate <=> Sedoheptulose 7-phosphate + D-Glyceraldehyde 3-phosphate. Reaction R08575.
Step 3: Sedoheptulose 7-phosphate + D-Glyceraldehyde 3-phosphate <=> D-Ribose 5-phosphate + D-Xylulose 5-phosphate (R01641, EC 2.2.1.1). Catalysed by transketolase: tkt.
Step 4: D-Xylulose 5-phosphate <=> D-Ribulose 5-phosphate. Reaction R01529.
Step 5: D-Ribulose 5-phosphate <=> D-Ribose 5-phosphate. D-Ribose 5-phosphate <=> D-Ribulose 5-phosphate (R01056, EC 5.3.1.6). Catalysed by ribose 5-phosphate isomerase A: rpiA (FEK30_10525).

Pyruvate oxidation, pyruvate => acetyl-CoA (module M00307, complete in this genome)
Step 1: Pyruvate + Thiamin diphosphate => 2-(alpha-Hydroxyethyl)thiamine diphosphate. Pyruvate + Thiamin diphosphate <=> 2-(alpha-Hydroxyethyl)thiamine diphosphate + CO2 (R00014, EC 1.2.4.1). Catalysed by pyruvate dehydrogenase E1 component subunit alpha: pdhA (FEK30_05845); pyruvate dehydrogenase E1 component subunit beta: FEK30_07380.
Step 2: 2-(alpha-Hydroxyethyl)thiamine diphosphate + Enzyme N6-(lipoyl)lysine <=> [Dihydrolipoyllysine-residue acetyltransferase] S-acetyldihydrolipoyllysine + Thiamin diphosphate (R03270, EC 1.2.4.1). Catalysed by pyruvate dehydrogenase E1 component subunit alpha: pdhA; pyruvate dehydrogenase E1 component subunit beta: FEK30_07380.
Step 3: [Dihydrolipoyllysine-residue acetyltransferase] S-acetyldihydrolipoyllysine => Acetyl-CoA + Enzyme N6-(dihydrolipoyl)lysine. Reaction R02569.
- Alternative to steps 1-3: Pyruvate => Acetyl-CoA. Pyruvate + CoA + NAD+ <=> Acetyl-CoA + CO2 + NADH + H+ (R00209, EC 1.2.1.104). Catalysed by pyruvate dehydrogenase E1 component subunit alpha: pdhA; pyruvate dehydrogenase E1 component subunit beta: FEK30_07380; dihydrolipoyl dehydrogenase: lpdA. Alternatively: 2 Reduced ferredoxin + Acetyl-CoA + CO2 + 2 H+ <=> 2 Oxidized ferredoxin + Pyruvate + CoA (R01196, EC 1.2.7.1). Catalysed by pyruvate-ferredoxin/flavodoxin oxidoreductase: nifJ (FEK30_11430). Alternatively: Pyruvate + CoA + Oxidized flavodoxin <=> Acetyl-CoA + CO2 + Reduced flavodoxin (R10866, EC 1.2.8.1). Catalysed by pyruvate-ferredoxin/flavodoxin oxidoreductase: nifJ.
Step 4: Enzyme N6-(dihydrolipoyl)lysine => Enzyme N6-(lipoyl)lysine. Enzyme N6-(dihydrolipoyl)lysine + NAD+ <=> Enzyme N6-(lipoyl)lysine + NADH + H+ (R07618, EC 1.8.1.4). Catalysed by dihydrolipoyl dehydrogenase: lpdA.

Cysteine biosynthesis, serine => cysteine (module M00021, complete in this genome)
Step 1: L-Serine => O-Acetyl-L-serine. L-Serine + Acetyl-CoA <=> O-Acetyl-L-serine + CoA (R00586, EC 2.3.1.30). Catalysed by serine O-acetyltransferase: cysE (FEK30_12570).
Step 2: O-Acetyl-L-serine + Hydrogen sulfide => L-Cysteine. O-Acetyl-L-serine + Hydrogen sulfide <=> L-Cysteine + Acetate (R00897, EC 2.5.1.47). Catalysed by cysteine synthase: cysK (FEK30_05310).

Citrate cycle, first carbon oxidation, oxaloacetate => 2-oxoglutarate (module M00010, complete in this genome)
Step 1: Oxaloacetate + Acetyl-CoA <=> Citrate. Citrate + CoA <=> Acetyl-CoA + H2O + Oxaloacetate (R00351, EC 2.3.3.5). Catalysed by 2-methylcitrate synthase: FEK30_02785.
Step 2: Citrate => Isocitrate. Citrate <=> cis-Aconitate + H2O (R01325, EC 4.2.1.3). Catalysed by aconitate hydratase 2 / 2-methylisocitrate dehydratase: acnB (FEK30_12760). Then: Isocitrate <=> cis-Aconitate + H2O (R01900, EC 4.2.1.3). Catalysed by aconitate hydratase 2 / 2-methylisocitrate dehydratase: acnB. Alternatively: Citrate <=> Isocitrate (R01324, EC 4.2.1.3). Catalysed by aconitate hydratase 2 / 2-methylisocitrate dehydratase: acnB.
Step 3: Isocitrate => 2-Oxoglutarate. Reaction R01899 then R00268 or R00267 or R00709.

Reductive pentose phosphate cycle (Calvin cycle) (module M00165, partly present)
Step 1: CO2 + D-Ribulose 1,5-bisphosphate => 3-Phospho-D-glycerate. D-Ribulose 1,5-bisphosphate + CO2 + H2O <=> 2 3-Phospho-D-glycerate (R00024, EC 4.1.1.39). Catalysed by ribulose-bisphosphate carboxylase large chain: FEK30_13435.
Step 2: 3-Phospho-D-glycerate <=> 3-Phospho-D-glyceroyl phosphate. Reaction R01512 (FEK30_12225), as in step 7 of module M00001.
Step 3: 3-Phospho-D-glyceroyl phosphate <=> D-Glyceraldehyde 3-phosphate. Reaction R01061 (gap), as in step 6 of module M00001.
Step 4: D-Glyceraldehyde 3-phosphate <=> Glycerone phosphate. Reaction R01015.
Step 5: D-Glyceraldehyde 3-phosphate + Glycerone phosphate <=> D-Fructose 1,6-bisphosphate. Reaction R01068 (fba, FEK30_04070), as in step 4 of module M00001.
Step 6: D-Fructose 1,6-bisphosphate => D-Fructose 6-phosphate. D-Fructose 1,6-bisphosphate + H2O <=> D-Fructose 6-phosphate + Orthophosphate (R00762, EC 3.1.3.11). Catalysed by fructose-1,6-bisphosphatase II / sedoheptulose-1,7-bisphosphatase: glpX (FEK30_10695).
Step 7: D-Fructose 6-phosphate + D-Glyceraldehyde 3-phosphate <=> D-Erythrose 4-phosphate + D-Xylulose 5-phosphate. Reaction R01067 (tkt), as in step 1 of module M00007.
Step 8: D-Erythrose 4-phosphate + Glycerone phosphate => Sedoheptulose 1,7-bisphosphate. Sedoheptulose 1,7-bisphosphate <=> Glycerone phosphate + D-Erythrose 4-phosphate (R01829, EC 4.1.2.13). Catalysed by fructose-bisphosphate aldolase, class II: fba; fructose-bisphosphate aldolase, class I: FEK30_04070.
Step 9: From the product of step 7: D-Erythrose 4-phosphate + D-Fructose 6-phosphate <=> Sedoheptulose 7-phosphate + D-Glyceraldehyde 3-phosphate. Reaction R08575.
Step 10: From the product of step 8: Sedoheptulose 1,7-bisphosphate => Sedoheptulose 7-phosphate. Sedoheptulose 1,7-bisphosphate + H2O <=> Sedoheptulose 7-phosphate + Orthophosphate (R01845, EC 3.1.3.11, 3.1.3.37). Catalysed by fructose-1,6-bisphosphatase II / sedoheptulose-1,7-bisphosphatase: glpX.
Step 11: Sedoheptulose 7-phosphate + D-Glyceraldehyde 3-phosphate <=> D-Ribose 5-phosphate + D-Xylulose 5-phosphate. Reaction R01641 (tkt), as in step 3 of module M00007.
Step 12: D-Ribose 5-phosphate <=> D-Ribulose 5-phosphate. Reaction R01056 (rpiA), as in step 5 of module M00007.
Step 13: From the product of step 11: D-Xylulose 5-phosphate <=> D-Ribulose 5-phosphate. Reaction R01529.
Step 14: D-Ribulose 5-phosphate => D-Ribulose 1,5-bisphosphate. Reaction R01523.

Pentose phosphate pathway (Pentose phosphate cycle) (module M00004, partly present)
Step 1: beta-D-Glucose 6-phosphate => D-Glucono-1,5-lactone 6-phosphate. Reaction R02736 or R10907.
Step 2: D-Glucono-1,5-lactone 6-phosphate => 6-Phospho-D-gluconate. D-Glucono-1,5-lactone 6-phosphate + H2O <=> 6-Phospho-D-gluconate (R02035, EC 3.1.1.31). Catalysed by 6-phosphogluconolactonase: pgl (FEK30_08755).
Step 3: 6-Phospho-D-gluconate => D-Ribulose 5-phosphate. 6-Phospho-D-gluconate + NADP+ <=> D-Ribulose 5-phosphate + CO2 + NADPH + H+ (R01528, EC 1.1.1.44). Catalysed by 6-phosphogluconate dehydrogenase: gnd (FEK30_05175). Alternatively: 6-Phospho-D-gluconate + NAD+ <=> D-Ribulose 5-phosphate + CO2 + NADH + H+ (R10221, EC 1.1.1.343). Catalysed by 6-phosphogluconate dehydrogenase: gnd.
Step 4: D-Ribulose 5-phosphate <=> D-Xylulose 5-phosphate. Reaction R01529.
Step 5: From the product of step 3: D-Ribulose 5-phosphate <=> D-Ribose 5-phosphate. Reaction R01056 (rpiA), as in step 5 of module M00007.
Step 6: D-Ribose 5-phosphate + D-Xylulose 5-phosphate <=> Sedoheptulose 7-phosphate + D-Glyceraldehyde 3-phosphate. Reaction R01641 (tkt), as in step 3 of module M00007.
Step 7: Sedoheptulose 7-phosphate + D-Glyceraldehyde 3-phosphate <=> D-Erythrose 4-phosphate + D-Fructose 6-phosphate. Reaction R08575.
Step 8: D-Erythrose 4-phosphate + D-Xylulose 5-phosphate <=> D-Fructose 6-phosphate + D-Glyceraldehyde 3-phosphate. Reaction R01067 (tkt), as in step 1 of module M00007.
Step 9: D-Fructose 6-phosphate <=> alpha-D-Glucose 6-phosphate. Reaction R13199 (FEK30_09560), as in step 2 of module M00001.
Step 10: alpha-D-Glucose 6-phosphate <=> beta-D-Glucose 6-phosphate (R02739, EC 5.3.1.9). Catalysed by glucose-6-phosphate isomerase: FEK30_09560.

Further reactions
- Acetyl-CoA => Malonyl-CoA. ATP + Acetyl-CoA + HCO3- <=> ADP + Orthophosphate + Malonyl-CoA (R00742, EC 6.4.1.2). Catalysed by acetyl-CoA carboxylase, biotin carboxylase subunit: accC (FEK30_14890); acetyl-CoA carboxylase carboxyl transferase subunit beta: accD (FEK30_04310); acetyl-CoA carboxylase biotin carboxyl carrier protein: accB (FEK30_04280).
- Pyruvate => Phosphoenolpyruvate. ATP + Pyruvate + H2O <=> AMP + Phosphoenolpyruvate + Orthophosphate (R00199, EC 2.7.9.2). Catalysed by pyruvate, water dikinase: ppsA (FEK30_05320).
- Oxaloacetate <=> (S)-Malate. (S)-Malate + NAD+ <=> Oxaloacetate + NADH + H+ (R00342, EC 1.1.1.37). Catalysed by malate dehydrogenase: mdh (FEK30_14735).
- D-Ribulose 1,5-bisphosphate => 2-Phosphoglycolate + 3-Phospho-D-glycerate. D-Ribulose 1,5-bisphosphate + Oxygen <=> 3-Phospho-D-glycerate + 2-Phosphoglycolate (R03140, EC 4.1.1.39). Catalysed by ribulose-bisphosphate carboxylase large chain: FEK30_13435.
- Acetate => Acetyl-CoA. ATP + Acetate + CoA <=> AMP + Diphosphate + Acetyl-CoA (R00235, EC 6.2.1.1). Catalysed by acetyl-CoA synthetase: acs (FEK30_13635).
- 10-Formyltetrahydrofolate => 5,10-Methenyltetrahydrofolate. 5,10-Methenyltetrahydrofolate + H2O <=> 10-Formyltetrahydrofolate + H+ (R01655, EC 3.5.4.9). Catalysed by methylenetetrahydrofolate dehydrogenase (NADP+) / methenyltetrahydrofolate cyclohydrolase: folD (FEK30_08555).
- 5,10-Methenyltetrahydrofolate => 5,10-Methylenetetrahydrofolate. 5,10-Methylenetetrahydrofolate + NADP+ <=> 5,10-Methenyltetrahydrofolate + NADPH (R01220, EC 1.5.1.5). Catalysed by methylenetetrahydrofolate dehydrogenase (NADP+) / methenyltetrahydrofolate cyclohydrolase: folD.
- (Z)-But-2-ene-1,2,3-tricarboxylate <=> (2S,3R)-3-Hydroxybutane-1,2,3-tricarboxylate. (2S,3R)-3-Hydroxybutane-1,2,3-tricarboxylate <=> (Z)-But-2-ene-1,2,3-tricarboxylate + H2O (R04425, EC 4.2.1.99). Catalysed by aconitate hydratase 2 / 2-methylisocitrate dehydratase: acnB.
- 2-Oxoglutarate => Succinyl-CoA. 2-Oxoglutarate + CoA + NAD+ <=> Succinyl-CoA + CO2 + NADH + H+ (R08549, EC 1.2.1.105). Catalysed by dihydrolipoyl dehydrogenase: lpdA.
- alpha-D-Glucose 6-phosphate <=> beta-D-Fructose 6-phosphate (R02740, EC 5.3.1.9). Catalysed by glucose-6-phosphate isomerase: FEK30_09560.
- L-Serine => Ammonia + Pyruvate. L-Serine <=> Pyruvate + Ammonia (R00220, EC 4.3.1.19). Catalysed by threonine dehydratase: ilvA (FEK30_12370).
- Formaldehyde => Formate. S-Formylglutathione + H2O <=> Formate + Glutathione (R00527, EC 3.1.2.12). Catalysed by S-formylglutathione hydrolase: fghA (FEK30_08435).

Modules complete in this genome
- Cysteine biosynthesis, serine => cysteine (M00021)
- Citrate cycle, first carbon oxidation, oxaloacetate => 2-oxoglutarate (M00010)
- Glycolysis, core module involving three-carbon compounds (M00002)
- Glycolysis (Embden-Meyerhof pathway), glucose => pyruvate (M00001)
- Pentose phosphate pathway, non-oxidative phase, fructose-6P => ribose-5P (M00007)
- Glycine cleavage system (M00621)
- Pyruvate oxidation, pyruvate => acetyl-CoA (M00307)
